Dioxin degradation in Mannheimia haemolytica USDA-ARS-USMARC-185
Subsystem of Path2Models BMID000000142633, a genome-scale metabolic model of Mannheimia haemolytica USDA-ARS-USMARC-185. It holds 1 reaction and 1 gene.
The model assigns no subsystems; reactions are grouped by the KEGG pathway of their KEGG reaction, so a group may be only a fragment of its pathway. Arrows are two-way because the pipeline did not curate directions.

reaction | equation | compartment | EC | gene rule | PMID
acetaldehyde:NAD+ oxidoreductase (CoA-acetylating) | H(+) + NADH(2-) + acetyl-CoA(4-) <-> CoA + acetaldehyde + NAD(+) | intracellular | 1.2.1.10 | D648_17620 | -